2702.338 (emmamglass/Gardnerella_Pangenome): Starch and sucrose metabolism
Organism: Gardnerella vaginalis
15 reactions and 19 genes.
The model file names no subsystems; reactions are grouped by the subsystem or pathway that their identifiers have in BiGG, VMH, KEGG or MetaCyc, so a group may be only a fragment of its pathway.
Gene identifiers with a prefix, such as noa:BKM31_32915, appear to be sequence matches in KEGG and can belong to other species.

reaction | equation | compartment | EC | gene rule | PMID
D-Glucoside glucohydrolase | D-Glucoside + H2O ⇌ D-Glucose + ROH | cytosol | 3.2.1.21 | noa:BKM31_32915 or now:GBF35_11770 | -
Glycoside Hydrolase Family 77 Protein, Located In Cytosol | Maltose ⇌ D-Glucose + Amylose | cytosol | 2.4.1.25 | gva:HMPREF0424_1299 or gva:HMPREF0424_0251 | -
1,4-alpha-D-Glucan:orthophosphate alpha-D-glucosyltransferase | Amylose + Glucose-1-phosphate ⇌ Phosphate + Starch | cytosol | 2.4.1.1 | gvg:HMPREF0421_21227 or gva:HMPREF0424_1299 or gva:HMPREF0424_0610 or gva:HMPREF0424_0023 or gva:HMPREF0424_1298 or gva:HMPREF0424_0251 or gvh:HMPREF9231_0306 | -
R09995 | H2O + Starch ⇌ TRHL | cytosol | - | gva:HMPREF0424_0619 | -
Maltose alpha-D-glucosylmutase | Maltose ⇌ TRHL | cytosol | 5.4.99.16 | gva:HMPREF0424_1294 | -
Cellobiose Glucohydrolase | CELB + H2O ⇌ 2 beta-D-Glucose | cytosol | 3.2.1.21 | noa:BKM31_32915 or now:GBF35_11770 | -
Isomaltose 6-alpha-D-glucanohydrolase | Brachiose + H2O ⇌ beta-D-Glucose + ALPHA-D-GLUCOSE | cytosol | 3.2.1.10 | gva:HMPREF0424_1332 | -
maltose glucohydrolase | H2O + Maltose ⇌ 2 ALPHA-D-GLUCOSE | cytosol | 3.2.1.20 | gwc:GWCH70_0704 | -
R06088 | H2O + Sucrose ⇌ FRUCTOSE + ALPHA-D-GLUCOSE | cytosol | 3.2.1.20, 3.2.1.26, 3.2.1.48 | gwc:GWCH70_0704 | -
Hexokinase | ATP + FRUCTOSE ⇌ ADP + H+ + 6-O-phosphonato-beta-D-fructofuranose | cytosol | 2.7.1.1, 2.7.1.4 | gva:HMPREF0424_0462 | -
1,4-alpha-D-glucan glucohydrolase | H2O → beta-D-Glucose | cytosol | 3.2.1.21, 3.2.1.3 | noa:BKM31_32915 or now:GBF35_11770 | -
Cyclomaltodextrin dextrin-hydrolase (decyclizing) | Cyclomaltodextrin + H2O ⇌ Maltodextrin | cytosol | 3.2.1.54 | hea:HL652_19300 | -
beta-D-Glucose 1-phosphate 1,6-phosphomutase | beta-D-Glucose 1-phosphate ⇌ beta-D-Glucose 6-phosphate | cytosol | 5.4.2.6 | falb:HYN59_11795 or ten:LPB136_00685 | -
D-xylose xylohydrolase | H2O → beta-D-Xylose | cytosol | 3.2.1.37 | hol:HORIV_58920 | -
UDP-glucose:glycogen 4-alpha-D-glucosyltransferase | UDP → UDP-glucose | cytosol | 2.4.1.11, 2.4.1.12, 2.4.1.168 | mez:Mtc_0543 | -